A KEGG organism pathway
Organism: Acidovorax carolinensis P4 (Prokaryotes > Bacteria > Betaproteobacteria > Acidovorax)
Derived from the reference map by orthology, which does not show that the pathway is active here.
Only part of this genome's gene assignments is listed here.

## Genes
- CBP36_17105: DNA-directed RNA polymerase subunit alpha [K03040; EC 2.7.7.6]
- CBP36_02040: DNA-directed RNA polymerase subunit beta [K03043; EC 2.7.7.6]
- CBP36_02045: DNA-directed RNA polymerase subunit beta' [K03046; EC 2.7.7.6]
- CBP36_15070: DNA-directed RNA polymerase subunit omega [K03060; EC 2.7.7.6]

This pathway is RNA polymerase - Acidovorax carolinensis P4.
KEGG pathway acip03020
Class: Genetic Information Processing > Transcription
